Cardiolipin Biosynthesis CL(i-13:0/a-15:0/i-24:0/a-15:0)[rac] (SMP0364998)

Organism: Homo sapiens
Category: Metabolite Pathway / Metabolic

Description
Cardiolipin (CL) is an important component of the inner mitochondrial membrane where it constitutes about 20% of the total lipid composition. It is essential for the optimal function of numerous enzymes that are involved in mitochondrial energy metabolism (Wikipedia). Cardiolipin biosynthesis occurs mainly in the mitochondria, but there also exists an alternative synthesis route for CDP-diacylglycerol that takes place in the endoplasmic reticulum. This second route may supplement this pathway. All membrane-localized enzymes are coloured dark green in the image. First, dihydroxyacetone phosphate (or glycerone phosphate) from glycolysis is used by the cytosolic enzyme glycerol-3-phosphate dehydrogenase [NAD(+)] to synthesize sn-glycerol 3-phosphate. Second, the mitochondrial outer membrane enzyme glycerol-3-phosphate acyltransferase esterifies an acyl-group to the sn-1 position of sn-glycerol 3-phosphate to form 1-acyl-sn-glycerol 3-phosphate (lysophosphatidic acid or LPA). Third, the enzyme 1-acyl-sn-glycerol-3-phosphate acyltransferase converts LPA into phosphatidic acid (PA or 1,2-diacyl-sn-glycerol 3-phosphate) by esterifying an acyl-group to the sn-2 position of the glycerol backbone. PA is then transferred to the inner mitochondrial membrane to continue cardiolipin synthesis. Fourth, magnesium-dependent phosphatidate cytidylyltransferase catalyzes the conversion of PA into CDP-diacylglycerol. Fifth, CDP-diacylglycerol--glycerol-3-phosphate 3-phosphatidyltransferase synthesizes phosphatidylglycerophosphate (PGP). Sixth, phosphatidylglycerophosphatase and protein-tyrosine phosphatase dephosphorylates PGP to form phosphatidylglycerol (PG). Last, cardiolipin synthase catalyzes the synthesis of cardiolipin by transferring a phosphatidyl group from a second CDP-diacylglycerol to PG. It requires a divalent metal cation cofactor.

Reactions among these elements
1. Dihydroxyacetone phosphate + NADH => Glycerol 3-phosphate + NAD; enzyme: Glycerol-3-phosphate dehydrogenase [NAD(+)], cytoplasmic (GPD1)
2. Isotridecanoyl-CoA + Glycerol 3-phosphate => Coenzyme A + LysoPA(i-13:0/0:0); enzyme: Glycerol-3-phosphate acyltransferase (GPAM)
3. LysoPA(i-13:0/0:0) + Anteisopentadecanoyl-CoA => PA(i-13:0/a-15:0) + Coenzyme A; enzyme: 1-Acyl-sn-glycerol-3-phosphate acyltransferase epsilon (AGPAT5)
4. Cytidine triphosphate + PA(i-13:0/a-15:0) => Pyrophosphate + CDP-DG(i-13:0/a-15:0); enzyme: Phosphatidate cytidylyltransferase 2 (CDS2)
5. CDP-DG(i-13:0/a-15:0) + Glycerol 3-phosphate => PGP(i-13:0/a-15:0) + Cytidine monophosphate; enzyme: CDP-diacylglycerol--glycerol-3-phosphate 3-phosphatidyltransferase, mitochondrial (PGS1)

Proteins
Glycerol-3-phosphate dehydrogenase [NAD(+)], cytoplasmic (GPD1, P21695); 1-Acyl-sn-glycerol-3-phosphate acyltransferase epsilon (AGPAT5, Q9NUQ2); Phosphatidate cytidylyltransferase 2 (CDS2, O95674); CDP-diacylglycerol--glycerol-3-phosphate 3-phosphatidyltransferase, mitochondrial (PGS1, Q32NB8); Phosphatidylglycerophosphatase and protein-tyrosine phosphatase 1 (PTPMT1, Q8WUK0); Cardiolipin synthase (CRLS1, Q9UJA2); Glycerol-3-phosphate acyltransferase

Genes in the diagram
GPAM

Metabolites
Anteisopentadecanoyl-CoA; CDP-DG(i-13:0/a-15:0); CDP-DG(i-24:0/a-15:0); Coenzyme A; Cytidine monophosphate; Cytidine triphosphate; Dihydroxyacetone phosphate; Glycerol 3-phosphate; Hydrogen Ion; Isotridecanoyl-CoA; LysoPA(i-13:0/0:0); NAD; NADH; PA(i-13:0/a-15:0); PG(16:0/16:0); PGP(i-13:0/a-15:0); Phosphate; Pyrophosphate; Water

References
PMID 16678169, PMID 21173190, PMID 22409430, PMID 16460752, PMID 24549054, PMID 7772607, PMID 14702039, PMID 17974005